Organism: Homo sapiens
Category: Metabolic

Steps
1. NADH + Dihydroxyacetone phosphate + Hydrogen Ion => NAD + Glycerol 3-phosphate; catalyst: Glycerol-3-phosphate dehydrogenase [NAD(+)], cytoplasmic (GPD1)
2. Docosanoyl-CoA + Glycerol 3-phosphate => Coenzyme A + LPA(22:0/0:0); catalyst: Glycerol-3-phosphate acyltransferase 1, mitochondrial (GPAM)
3. Palmitoleyl-CoA + LPA(22:0/0:0) => Coenzyme A + PA(22:0/16:1(9Z)); catalyst: 1-acyl-sn-glycerol-3-phosphate acyltransferase alpha (AGPAT1)
4. Water + PA(22:0/16:1(9Z)) => DG(22:0/16:1(9Z)/0:0) + Phosphate; catalyst: Phosphatidate phosphatase LPIN1 (LPIN1)
5. DG(22:0/16:1(9Z)/0:0) + Myristoleoyl-CoA => Coenzyme A + TG(22:0/16:1(9Z)/14:1(9Z)); catalyst: Diacylglycerol O-acyltransferase 1 (DGAT1)

Linked pathways
Glycolysis via Dihydroxyacetone phosphate

Proteins
Glycerol-3-phosphate acyltransferase 1, mitochondrial (GPAM, Q9HCL2); Glycerol-3-phosphate dehydrogenase [NAD(+)], cytoplasmic (GPD1, P21695); 1-acyl-sn-glycerol-3-phosphate acyltransferase alpha (AGPAT1, Q99943); Diacylglycerol O-acyltransferase 1 (DGAT1, O75907); Phosphatidate phosphatase LPIN1 (LPIN1, Q14693)

Metabolites
Coenzyme A; DG(22:0/16:1(9Z)/0:0); Dihydroxyacetone phosphate; Docosanoyl-CoA; Glycerol 3-phosphate; Hydrogen Ion; LPA(22:0/0:0); Myristoleoyl-CoA; NAD; NADH; PA(22:0/16:1(9Z)); Palmitoleyl-CoA; Phosphate; TG(22:0/16:1(9Z)/14:1(9Z)); Water

Summary
A triglyceride (TG, triacylglycerol, TAG, or triacylglyceride) is an ester derived from glycerol and three fatty acids. Triglycerides are the main constituents of body fat in humans and other animals, as well as vegetable fat. They are also present in the blood to enable the bidirectional transference of adipose fat and blood glucose from the liver, and are a major component of human skin oils. (Wikipedia) De novo biosynthesis of triglycerides is also known as the phosphatidic acid pathway, and it is mainly associated with the liver and adipose tissue. All membrane-localized enzymes are coloured dark green in the image. First, dihydroxyacetone phosphate (or glycerone phosphate) from glycolysis is used by the cytosolic enzyme glycerol-3-phosphate dehydrogenase [NAD(+)] to synthesize sn-glycerol 3-phosphate. Second, the mitochondrial outer membrane enzyme glycerol-3-phosphate acyltransferase esterifies an acyl-group to the sn-1 position of sn-glycerol 3-phosphate to form 1-acyl-sn-glycerol 3-phosphate (lysophosphatidic acid or LPA). The next three steps are localized to the endoplasmic reticulum membrane. The enzyme 1-acyl-sn-glycerol-3-phosphate acyltransferase converts LPA into phosphatidic acid (1,2-diacyl-sn-glycerol 3-phosphate) by esterifying an acyl-group to the sn-2 position of the glycerol backbone. Next, magnesium-dependent phosphatidate phosphatase catalyzes the conversion of phosphatidic acid into diacylglycerol. Last, the enzyme diacylglycerol O-acyltransferase synthesizes triacylglycerol from diacylglycerol and a fatty acyl-CoA.

References
PMID 18238778, PMID 21873652, PMID 16214399, PMID 8944226, PMID 24549054, PMID 7772607, PMID 14702039, PMID 17974005

Pathway: De Novo Triacylglycerol Biosynthesis TG(22:0/16:1(9Z)/14:1(9Z)) (SMP0019656, PW020531)